One subsystem of AGORA2 Pseudomonas stutzeri RCH2, a genome-scale metabolic model of Pseudomonas stutzeri RCH2, version 2.01: 24 reactions and 21 genes.
Reactions are grouped by the subsystem they have in other AGORA2 strains.

reaction | equation | compartment | EC | gene rule | PMID
4-amino-4-deoxychorismate synthase | chorismate + L-glutamine => 4-amino-4-deoxychorismate + L-glutamate | cytoplasm | 2.6.1.85 | 644801.3.2271_22.peg or 644801.3.3546_21.peg | -
4-aminobenzoate synthase | 4-amino-4-deoxychorismate => 4-Aminobenzoate + H+ + Pyruvate | cytoplasm | 4.1.3.38 | 644801.3.1652.peg | -
dihydropteroate synthase | 2-Amino-4-hydroxy-6-hydroxymethyl-7,8-dihydropteridine + 4-Aminobenzoate => Dihydropteroate + H2O | cytoplasm | 2.5.1.15 | PSEST_RS04735 | -
dihydrofolate synthase | ATP + Dihydropteroate + L-glutamate => ADP + 7,8-Dihydrofolate + H+ + phosphate | cytoplasm | 6.3.2.12 | 644801.3.2524_11_19.peg | -
dihydrofolate reductase | 7,8-Dihydrofolate + NADP+ <=> Folate + NADPH | cytoplasm | 1.5.1.3 | PSEST_RS15575 or PSEST_RS01130 | -
Dihydrofolate Reductase | 7,8-Dihydrofolate + H+ + NADPH <=> NADP+ + 5,6,7,8-Tetrahydrofolate | cytoplasm | 1.5.1.3 | 644801.3.228_12.peg | -
TetrahydrofolateL-glutamate gamma-ligase (ADP-forming) | ATP + L-glutamate + 5,6,7,8-Tetrahydrofolate => ADP + H+ + phosphate + Tetrahydrofolyl-[Glu](2) | cytoplasm | 6.3.2.17 | 644801.3.2524_11_19.peg | -
dihydropteroate synthase | 2-Amino-4-hydroxy-6-hydroxymethyl-7,8-dihydropteridine diphosphate + 4-Aminobenzoate => Dihydropteroate + Diphosphate | cytoplasm | 2.5.1.15 | 644801.3.944.peg | -
Folylpolyglutamate Synthetase (10Fthf) | 10-Formyltetrahydrofolate + ATP + 4 L-glutamate => 10-formyltetrahydrofolate-[Glu](5) + ADP + 3 H2O + H+ + phosphate | cytoplasm | 6.3.2.17 | PSEST_RS12595 and PSEST_RS12595 | -
Meso-diaminopimelate D-dehydrogenase | meso-2,6-Diaminoheptanedioate + H2O + NADP+ <=> H+ + L-2-Amino-6-oxopimelate + NADPH + Ammonium | cytoplasm | 1.4.1.16 | 644801.3.3660.peg | -
Dihydroneopterin triphosphate pyrophosphatase | 7,8-dihydroneopterin 3-triphosphate(4-) + H2O => Dihydroneopterin monophosphate + H+ + Diphosphate | cytoplasm | 3.6.1.- | - | -
Dihydroneopterin monophosphate dephosphorylase | Dihydroneopterin monophosphate + H2O => Dihydroneopterin + phosphate | cytoplasm | 3.6.1.- | - | -
dihydroneopterin aldolase | Dihydroneopterin => 2-Amino-4-hydroxy-6-hydroxymethyl-7,8-dihydropteridine + glycolaldehyde | cytoplasm | 4.1.2.25 | 644801.3.3574_7.peg | -
2-amino-4-hydroxy-6-hydroxymethyldihydropteridine diphosphokinase | 2-Amino-4-hydroxy-6-hydroxymethyl-7,8-dihydropteridine + ATP => 2-Amino-4-hydroxy-6-hydroxymethyl-7,8-dihydropteridine diphosphate + AMP + H+ | cytoplasm | 2.7.6.3 | 644801.3.3573.peg or 644801.3.965.peg | -
Formiminotetrahydrofolate Cyclodeaminase (Ec 4.3.1.4) | 5-Formiminotetrahydrofolate + 2 H+ <=> 5,10-Methenyltetrahydrofolate + Ammonium | cytoplasm | 3.2.1.18 | PSEST_RS18395 | -
Methenyltetrahydrofolate Cyclohydrolase | H2O + 5,10-Methenyltetrahydrofolate <=> 10-Formyltetrahydrofolate + H+ | cytoplasm | 3.5.4.9 | PSEST_RS11215 and PSEST_RS11215 | -
formyltetrahydrofolate deformylase | 10-Formyltetrahydrofolate + H2O => Formate + H+ + 5,6,7,8-Tetrahydrofolate | cytoplasm | 3.5.1.10 | PSEST_RS15445 | -
Methylenetetrahydrofolate Dehydrogenase (NADP) | 5,10-Methylenetetrahydrofolate + NADP+ <=> 5,10-Methenyltetrahydrofolate + NADPH | cytoplasm | 1.5.1.5 | PSEST_RS11215 and PSEST_RS11215 | -
5-Formethyltetrahydrofolate Cyclo-Ligase | 5-formyltetrahydrofolate(2-) + ATP => ADP + 5,10-Methenyltetrahydrofolate + phosphate | cytoplasm | 6.3.3.2 | PSEST_RS00845 | -
methylenetetrahydrofolate reductase NADPH2 | 5-Methyltetrahydrofolate + NADP+ <=> 2 H+ + 5,10-Methylenetetrahydrofolate + NADPH | cytoplasm | 1.5.1.20 | PSEST_RS01550 | -
GTP 7, 8-8, 9-Dihydrolase | GTP + H2O => Formamidopyrimidine nucleoside triphosphate | cytoplasm | 3.5.4.16 | PSEST_RS09715 or PSEST_RS11625 | -
Formamidopyrimidine Nucleoside Triphosphate 7, 8-8, 9-Dihydrolase | Formamidopyrimidine nucleoside triphosphate + H2O => 2,5-Diaminopyrimidine nucleoside triphosphate + Formate + H+ | cytoplasm | 3.5.4.16 | PSEST_RS09715 or PSEST_RS11625 | -
GTP 7, 8-8, 9-Dihydrolase | 2,5-Diaminopyrimidine nucleoside triphosphate => 2,5-Diamino-6-(5-triphosphoryl-3,4-trihydroxy-2-oxopentyl)- amino-4-oxopyrimidine | cytoplasm | 3.5.4.16 | PSEST_RS11625 or PSEST_RS09715 | -
2-Amino-4-Hydroxy-6- (Erythro-1, 2, 3-Trihydroxypropyl) Dihydropteridine Triphosphate 7, 8-8, 9-Dihydrolase | 7,8-dihydroneopterin 3-triphosphate(4-) + H2O => 2,5-Diamino-6-(5-triphosphoryl-3,4-trihydroxy-2-oxopentyl)- amino-4-oxopyrimidine | cytoplasm | 3.5.4.16 | PSEST_RS09715 or PSEST_RS11625 | -

Genes: 644801.3.1652.peg, 644801.3.2271_22.peg, 644801.3.3546_21.peg, 644801.3.3660.peg, PSEST_RS15575, PSEST_RS01130, 644801.3.228_12.peg, 644801.3.2524_11_19.peg, 644801.3.3574_7.peg, PSEST_RS04735, 644801.3.944.peg, PSEST_RS18395, PSEST_RS12595, PSEST_RS00845, PSEST_RS15445, 644801.3.3573.peg, 644801.3.965.peg, PSEST_RS01550, PSEST_RS11215, PSEST_RS09715, PSEST_RS11625

Subsystem: Folate metabolism